One subsystem of AGORA2 Salmonella enterica subsp enterica serovar Agona str 62 H 72, a genome-scale metabolic model of Salmonella enterica subsp enterica serovar Agona str 62 H 72, version 2.01: 8 reactions and 20 genes.

reaction | equation | compartment | EC | gene rule | PMID
N-acetylglutamate synthase | Acetyl-CoA + L-glutamate → N-acetyl-L-glutamate(2-) + CoA + H+ | cytosol | 2.3.1.1 | 1265666.3.434_1.peg | -
Acetylornithine deacetylase, reversible | N(2)-acetyl-L-ornithine + H2O ⇌ Acetate + Ornithine | cytosol | 3.5.1.14, 3.5.1.16 | 1265666.3.2623_10.peg or 1265666.3.2831.peg or 1265666.3.33.peg | -
Glycine Amidinotransferase, Cytosolic | L-arginine + Glycine ⇌ guanidinoacetic acid + Ornithine | cytosol | 2.1.4.1 | SA62_RS12240 or SA62_RS15250 or SA62_RS13265 or WP_000130175.1 | -
ornithine carbamoyltransferase | Carbamoyl phosphate + Ornithine ⇌ L-citrulline + H+ + phosphate | cytosol | 2.1.3.3 | 1265666.3.3644_21.peg or 1265666.3.3650_21.peg | -
Ornithine Decarboxylase | H+ + Ornithine → CO2 + Putrescine | cytosol | 4.1.1.17 | (SA62_RS09480 or WP_001292402.1 or SA62_RS16040 or WP_000839737.1) or (SA62_RS08370 or SA62_RS08995 or WP_000056587.1 or WP_000132306.1) | -
Spermidine Synthase | S-Adenosylmethioninamine + Putrescine → 5-Methylthioadenosine + H+ + Spermidine | cytosol | 2.5.1.16 | SA62_RS23740 | -
N-acetyl-g-glutamyl-phosphate reductase | 2-acetamido-5-oxopentanoate + NADP+ + phosphate ⇌ N-acetyl-L-gamma-glutamyl phosphate(3-) + H+ + NADPH | cytosol | 1.2.1.38 | 1265666.3.1404.peg | -
L-Glutamate 5-Semialdehyde Dehydratase (Spontaneous) | L-Glutamate 5-semialdehyde → 1-Pyrroline-5-carboxylate + H2O + H+ | cytosol | - | - | -

Subsystem: Urea cycle